195.2559 (emmamglass/ProbioticsAndWomensHealth): Pyruvate metabolism
Organism: Campylobacter coli
9 reactions and 8 genes.
The model file names no subsystems; reactions are grouped by the subsystem or pathway that their identifiers have in BiGG, VMH, KEGG or MetaCyc, so a group may be only a fragment of its pathway.
Gene identifiers with a prefix, such as crs:FQB35_10115, appear to be sequence matches in KEGG and can belong to other species.

1. Glyoxalase Ii, EC 3.1.2.6
   (R)-S-Lactoylglutathione + H2O <-> GSH + D-Lactate + H+  (cytosol)
   Genes: crs:FQB35_10115 or cjer:H730_04945

2. Aldehyde Dehydrogenase, EC 1.2.1.22, 1.2.1.23, 1.2.1.3
   2-Oxopropanal + H2O + NAD <-> NADH + Pyruvate + 2 H+  (cytosol)
   Genes: ccc:G157_06195

3. NTP:pyruvate O2-phosphotransferase, EC 2.7.1.40
   NTP + Pyruvate <-> NDP + Phosphoenolpyruvate + H+  (cytosol)
   Genes: ccc:G157_06680

4. Malate Dehydrogenase (Oxaloacetate Decarboxylating) (Nadp+), EC 1.1.1.40
   NADP + L-Malate <-> NADPH + CO2 + Pyruvate  (cytosol)
   Genes: ccc:G157_02385

5. (S)-lactaldehyde:NAD+ oxidoreductase, EC 1.2.1.-, 1.2.1.21, 1.2.1.22
   L-Lactaldehyde + H2O + NAD <-> L-Lactate + NADH + 2 H+  (cytosol)
   Genes: ccc:G157_06195

6. Acylphosphatase, EC 3.6.1.7
   Acetylphosphate + H2O -> Acetate + Phosphate + H+  (cytosol)
   Genes: eav:EH197_11055

7. ATP:acetate adenylyltransferase, EC 6.2.1.1
   ATP + Acetate -> Acetyl adenylate + PPi  (cytosol)
   Genes: ccq:N149_1481

8. Acetyl Adenylate:Coa Acetyltransferase, EC 6.2.1.1
   CoA + Acetyl adenylate <-> AMP + Acetyl-CoA + H+  (cytosol)
   Genes: ccq:N149_1481

9. (S)-Malate:(acceptor) oxidoreductase, EC 1.1.5.4
   FAD + L-Malate <-> Oxaloacetate + FADH2  (cytosol)
   Genes: ccc:G157_06675

Genes: ccc:G157_06680, crs:FQB35_10115, cjer:H730_04945, ccc:G157_06195, eav:EH197_11055, ccq:N149_1481, ccc:G157_02385, ccc:G157_06675